Pyrimidine metabolism in Dehalococcoides mccartyi CG5
Subsystem of KBase model GCF_000830885.1, a genome-scale metabolic model of Dehalococcoides mccartyi CG5. It holds 29 reactions and 21 genes.
The model file names no subsystems; reactions are grouped by the subsystem or pathway that their identifiers have in BiGG, VMH, KEGG or MetaCyc, so a group may be only a fragment of its pathway.

reaction | equation | compartment | EC | gene rule | PMID
ATP:dCDP phosphotransferase | ATP + dCDP <=> ADP + dCTP | cytosol | 2.7.4.6 | X794_RS01345 | -
dCMP aminohydrolase | H2O + H+ + dCMP => NH3 + dUMP | cytosol | 3.5.4.12 | X794_RS01440 | -
2'-Deoxyuridine 5'-monophosphate phosphohydrolase | H2O + dUMP => Phosphate + Deoxyuridine | cytosol | 3.1.3.5 | X794_RS03125 | -
deoxyuridine:orthophosphate 2-deoxy-D-ribosyltransferase | Phosphate + Deoxyuridine <=> Uracil + deoxyribose-1-phosphate | cytosol | 2.4.2.1, 2.4.2.23, 2.4.2.3 | X794_RS00560 | -
uracil hydro-lyase (adding D-ribose 5-phosphate;pseudouridine-5'-phosphate-forming) | Uracil + ribose-5-phosphate => H2O + Pseudouridine 5'-phosphate | cytosol | 3.2.-.-, 4.2.1.70 | (X794_RS01870 and X794_RS04155) or (X794_RS03085 and X794_RS05685) | -
UMP:diphosphate phospho-alpha-D-ribosyltransferase | Uracil + PRPP => PPi + H+ + UMP | cytosol | 2.4.2.9 | X794_RS04835 | -
UDP-glucose glucophosphohydrolase | 2 H+ + Glucose-1-phosphate + UMP => H2O + UDP-glucose | cytosol | 3.6.1.45, 3.6.1.8, 3.6.1.9 | - | -
ATP:UMP phosphotransferase | ATP + H+ + UMP => ADP + UDP | cytosol | 2.7.4.14, 2.7.4.22, 2.7.4.4 | - | -
Uridine:phosphate alpha-D-ribosyltransferase | Phosphate + Uridine <=> Uracil + Ribose 1-phosphate | cytosol | 2.4.2.2, 2.4.2.3 | X794_RS00560 | -
Cytidine:orthophosphate alpha-D-ribosyltransferase | Phosphate + Cytidine <=> Cytosine + Ribose 1-phosphate | cytosol | 2.4.2.2 | X794_RS00560 | -
5,10-Methylenetetrahydrofolate:dUMP C-methyltransferase | 5-10-Methylenetetrahydrofolate + dUMP => dTMP + Dihydrofolate | cytosol | 2.1.1.45 | X794_RS03510 | -
ATP:dTMP phosphotransferase | ATP + H+ + dTMP <=> ADP + dTDP | cytosol | 2.7.4.12, 2.7.4.13, 2.7.4.9 | X794_RS03030 | -
ATP:dTDP phosphotransferase | ATP + dTDP <=> ADP + TTP | cytosol | 2.7.4.6 | X794_RS01345 | -
Orotidine-5'-phosphate:diphosphate phospho-alpha-D-ribosyl-transferase | PRPP + Orotate => PPi + H+ + Orotidylic acid | cytosol | 2.4.2.10 | X794_RS04815 | -
orotidine-5'-phosphate carboxy-lyase (UMP-forming) | H+ + Orotidylic acid => CO2 + UMP | cytosol | 4.1.1.23 | X794_RS00060 | -
(S)-Dihydroorotate amidohydrolase | H2O + S-Dihydroorotate <=> H+ + N-Carbamoyl-L-aspartate | cytosol | 3.5.2.3 | X794_RS04845 | -
ATP:dUDP phosphotransferase | ATP + dUDP <=> ADP + dUTP | cytosol | 2.7.4.6 | X794_RS01345 | -
dUTP nucleotidohydrolase | H2O + dUTP => PPi + 2 H+ + dUMP | cytosol | 3.6.1.19, 3.6.1.23 | X794_RS01450 | -
P1,P4-bis(5'-uridyl)-tetraphosphate uridylohydrolase | H2O + UppppU => UTP + H+ + UMP | cytosol | 3.6.1.17 | X794_RS01640 | -
UTP:L-glutamine amido-ligase (ADP-forming) | H2O + ATP + L-Glutamine + UTP => ADP + Phosphate + L-Glutamate + CTP + 2 H+ | cytosol | 6.3.4.2 | X794_RS05850 | -
UTP:ammonia ligase(ADP-forming) | ATP + NH3 + UTP <=> ADP + Phosphate + CTP + 2 H+ | cytosol | 6.3.4.2 | X794_RS05850 | -
ATP:CDP phosphotransferase | ATP + CDP <=> ADP + CTP | cytosol | 2.7.4.6 | X794_RS01345 | -
2'-Deoxyuridine 5'-triphosphate:oxydized-thioredoxin 2'-oxidoreductase | CTP + trdrd => H2O + dCTP + trdox | cytosol | 1.17.4.2 | - | -
NADPH:oxidized-thioredoxin oxidoreductase | NADPH + H+ + trdox <=> NADP + trdrd | cytosol | 1.6.4.5, 1.8.1.9 | X794_RS02055 | -
2'-Deoxyuridine 5'-triphosphate:oxydized-thioredoxin 2'-oxidoreductase | UTP + trdrd => H2O + dUTP + trdox | cytosol | 1.17.4.2 | - | -
ATP:UDP phosphotransferase | ATP + UDP <=> ADP + UTP | cytosol | 2.7.4.6 | X794_RS01345 | -
hydrogen-carbonate:L-glutamine amido-ligase (ADP-forming, carbamate-phosphorylating) | H2O + 2 ATP + L-Glutamine + H2CO3 => 2 ADP + Phosphate + L-Glutamate + 2 H+ + Carbamoylphosphate | cytosol | 6.3.5.5 | X794_RS04855 and X794_RS04850 | -
Carbamoyl-phosphate:L-aspartate carbamoyltransferase | L-Aspartate + Carbamoylphosphate => Phosphate + H+ + N-Carbamoyl-L-aspartate | cytosol | 2.1.3.2 | X794_RS04840 | -
ATP:CMP phosphotransferase | ATP + CMP + H+ => ADP + CDP | cytosol | 2.7.4.14, 2.7.4.25 | - | -